A KEGG organism pathway
Organism: Escherichia coli NA114 (UPEC) (Prokaryotes > Bacteria > Enterobacteria > Escherichia)
The steps and any description are KEGG's general ones. This genome's genes are matched to them by orthology.

## Genes
wcaJ (ECNA114_2145): Colanic acid biosynthsis UDP-glucose lipid carrier transferase [K03606; EC 2.7.8.31]
wcaI (ECNA114_2148): Colanic acid biosysnthesis glycosyl transferase [K03208]
wcaF (ECNA114_2152): Colanic acid biosynthesis acetyltransferase [K03818; EC 2.3.1.-]
wcaE (ECNA114_2153): Colanic acid biosynthesis glycosyl transferase [K13683; EC 2.4.-.-]
wcaC (ECNA114_2155): Colanic acid biosynthesis glycosyl transferase [K13684; EC 2.4.-.-]
wcaB (ECNA114_2156): Colanic acid biosynthesis acetyltransferase [K03819; EC 2.3.1.-]
wcaA (ECNA114_2157): Colanic acid biosynthesis glycosyl transferase [K25875]
wcaL (ECNA114_2142): Colanic acid biosynthesis glycosyl transferase [K16703; EC 2.4.-.-]
wcaK (ECNA114_2143): Colanic acid biosysnthesis protein [K16710]
rfe (ECNA114_3922): Undecaprenyl-phosphate N-acetylglucosaminyl 1-phosphate transferase [K02851; EC 2.7.8.33, 2.7.8.35]
wecG (ECNA114_3933): Putative UDP-N-acetyl-D-mannosaminuronic acid transferase [K02852; EC 2.4.1.180]
rffT (ECNA114_3931): 4-alpha-L-fucosyltransferase [K12582; EC 2.4.1.325]
ycdQ (ECNA114_1094): N-glycosyltransferase [K11936; EC 2.4.1.-]
pgaD (ECNA114_1093): Putative PGA biosynthesis protein [K11937]
cysE (ECNA114_3760): Serine acetyltransferase [K00640; EC 2.3.1.30]

The pathway described above: Exopolysaccharide biosynthesis - Escherichia coli NA114 (UPEC)
KEGG pathway ena00543
Class: Metabolism > Glycan biosynthesis and metabolism
